Results_151012_ethanol_0.25_iMM904_NADcorrected_1127_FTHFLm_YPEtoh_g_m_n_c (tlawrence3/Tasmanian-Devil): Heme Biosynthesis
Organism: Saccharomyces cerevisiae S288C
4 reactions and 2 genes.
The model file names no subsystems; reactions are grouped by the subsystem or pathway that their identifiers have in BiGG, VMH, KEGG or MetaCyc, so a group may be only a fragment of its pathway.

1. 5 Aminolevulinate mitochondrial transport
   5 Amino 4 oxopentanoate [cytosol] <-> 5 Amino 4 oxopentanoate [mitochondrion]

2. Protoporphyrinogen IX mitochondrial transport
   Protoporphyrinogen_IX [cytosol] <-> Protoporphyrinogen_IX [mitochondrion]

3. Protoporphyrinogen oxidase  mitochondrial, EC 1.3.3.4
   2 Protoporphyrinogen_IX -> 2 Protoporphyrin  (mitochondrion)
   Genes: HEM14 [YER014W]

4. Ferrochelatase  mitochondrial, EC 4.99.1.1
   Protoporphyrin -> Protoheme  (mitochondrion)
   Genes: HEM15 [YOR176W]

Genes: HEM15, HEM14